Reactions with no subsystem in Lacticaseibacillus casei 12A (part 1 of 2)
Subsystem of Lactobacillus casei 12A (Tjmoutinho/Lactobacillus), a genome-scale metabolic model of Lacticaseibacillus casei 12A. It holds 296 reactions and 243 genes.

- H2O + N-Acyl-L-aspartate <-> L-Aspartate + Carboxylic acid in the cytosol. N-Acyl-L-aspartate amidohydrolase (EC 3.5.1.15), encoded by 1051650_._8_._peg_._2038 or 1051650_._8_._peg_._2092.
- H2O + gly-asp-L <-> Glycine + L-Aspartate in the cytosol. aminopeptidase (EC 3.4.13.18), encoded by 1051650_._8_._peg_._1776 or (1051650_._8_._peg_._1277 or 1051650_._8_._peg_._157 or 1051650_._8_._peg_._2673).
- H2O + Gly-Phe <-> Glycine + L-Phenylalanine in the cytosol. Gly-Phe aminopeptidase (EC 3.4.11.2), encoded by 1051650_._8_._peg_._1776 or (1051650_._8_._peg_._1277 or 1051650_._8_._peg_._157 or 1051650_._8_._peg_._2673).
- H2O + L-alanylglycine <-> Glycine + L-Alanine in the cytosol. aminopeptidase (EC 3.4.13.18), encoded by 1051650_._8_._peg_._1776 or (1051650_._8_._peg_._1277 or 1051650_._8_._peg_._157 or 1051650_._8_._peg_._2673).
- H2O + Gly-Tyr <-> Glycine + L-Tyrosine in the cytosol. Gly-Try aminopeptidase (EC 3.4.11.2), encoded by 1051650_._8_._peg_._1776 or (1051650_._8_._peg_._1277 or 1051650_._8_._peg_._157 or 1051650_._8_._peg_._2673).
- H2O + Gly-Gln <-> Glycine + L-Glutamine in the cytosol. aminopeptidase (EC 3.4.13.18), encoded by 1051650_._8_._peg_._1776 or (1051650_._8_._peg_._1277 or 1051650_._8_._peg_._157 or 1051650_._8_._peg_._2673).
- H2O + Gly-Cys <-> Glycine + L-Cysteine in the cytosol. Gly-Cys aminopeptidase (EC 3.4.11.2), encoded by 1051650_._8_._peg_._1776 or (1051650_._8_._peg_._1277 or 1051650_._8_._peg_._157 or 1051650_._8_._peg_._2673).
- H2O + gly-glu-L <-> L-Glutamate + Glycine in the cytosol. methionyl aminopeptidase, encoded by 1051650_._8_._peg_._1776 or (1051650_._8_._peg_._1277 or 1051650_._8_._peg_._157 or 1051650_._8_._peg_._2673).
- ATP + L-Glutamate + 10-Formyltetrahydrofolate -> ADP + Phosphate + H+ + 10-Formyl-THF-L-glutamate in the cytosol. 10-Formyltetrahydrofolate:L-glutamate ligase (ADP-forming) (EC 6.3.2.12, 6.3.2.17), encoded by 1051650_._8_._peg_._254 and 1051650_._8_._peg_._254.
- H2O + ala-L-glu-L <-> L-Glutamate + L-Alanine in the cytosol. methionyl aminopeptidase, encoded by 1051650_._8_._peg_._1776 or (1051650_._8_._peg_._1277 or 1051650_._8_._peg_._157 or 1051650_._8_._peg_._2673).
- 2-Oxoglutarate + 4-Hydroxy-L-glutamate <-> L-Glutamate + 4-Hydroxy-2-oxoglutarate in the cytosol. 4-Hydroxy-L-glutamate:2-oxoglutarate aminotransferase (EC 2.6.1.23), encoded by 1051650_._8_._peg_._1278 or 1051650_._8_._peg_._2632 or 1051650_._8_._peg_._2672.
- ATP + L-Glutamate + H+ <-> ADP + L-Glutamyl 1-phosphate in the cytosol. ATP:L-glutamate 1-phosphotransferase (EC 2.7.2.13), encoded by 1051650_._8_._peg_._1466.
- 41.2914 ATP + 0.00793966 NAD + 0.00793966 NADP + 0.00793966 CoA + 0.00793966 FAD + 0.00793966 Pyridoxal phosphate + 0.00793966 S-Adenosyl-L-methionine + 0.261005 L-Glutamate + 0.00793966 Heme + 0.00793966 Mn2+ + 0.409331 Glycine + 0.00793966 Zn2+ + 0.267561 L-Alanine + 0.0424026 GTP + 0.323695 L-Lysine + 0.148326 L-Aspartate + 0.00793966 GSH + 0.00793966 Sulfate + 0.193398 L-Arginine + 0.0261242 CTP + 0.261005 L-Glutamine + 0.216753 L-Serine + 0.00793966 TPP + 0.00793966 Cu2+ + 0.113498 L-Methionine + 0.0282247 UTP + 0.00793966 Ca2+ + 0.0544956 L-Tryptophan + 0.176189 L-Phenylalanine + 41.257 H+ + 0.11104 L-Tyrosine + 0.056954 L-Cysteine + 0.00793966 Tetrahydrofolate + 0.00793966 Cl- + 0.34746 L-Leucine + 0.0144369 dATP + 0.00793966 Putrescine + 0.0819482 L-Histidine + 0.161028 L-Proline + 0.148326 L-Asparagine + 0.00793966 Co2+ + 0.307716 L-Valine + 0.186842 L-Threonine + 0.00793966 Calomide + 0.00793966 10-Formyltetrahydrofolate + 0.00793966 K+ + 0.00793966 Riboflavin + 0.0124375 dGTP + 0.00793966 Mg + 0.00793966 Spermidine + 0.270429 L-Isoleucine + 0.00793966 5-Methyltetrahydrofolate + 0.0124375 dCTP + 0.0144369 TTP + 0.00793966 Siroheme + 0.00180606 Bactoprenyl diphosphate + 0.00793966 Fe2+ + 0.00793966 fe3 + 0.00180606 tcam + 0.00793966 ACP + 0.00793966 2-Demethylmenaquinone 8 + 0.00793966 Menaquinone 8 + 0.00858713 phosphatidylethanolamine dioctadecanoyl + 0.00858713 Phosphatidylglycerol dioctadecanoyl + 0.00793966 Ubiquinone-8 + 0.00180606 Peptidoglycan polymer (n subunits) + 0.00180606 glycerol teichoic acid (n=45), linked, unsubstituted + 0.00180606 glycerol teichoic acid (n=45), linked, D-ala substituted + 0.00180606 glycerol teichoic acid (n=45), linked, glucose substituted + 0.00858713 Diisoheptadecanoylphosphatidylethanolamine + 0.00858713 Dianteisoheptadecanoylphosphatidylethanolamine + 0.00858713 Diisoheptadecanoylphosphatidylglycerol + 0.00858713 Dianteisoheptadecanoylphosphatidylglycerol + 0.00180606 Stearoyllipoteichoic acid (n=24), linked, unsubstituted + 0.00180606 Isoheptadecanoyllipoteichoic acid (n=24), linked, unsubstituted + 0.00180606 Anteisoheptadecanoyllipoteichoic acid (n=24), linked, unsubstituted + 0.00180606 Stearoyllipoteichoic acid (n=24), linked, glucose substituted + 0.00180606 Isoheptadecanoyllipoteichoic acid (n=24), linked, glucose substituted + 0.00180606 Anteisoheptadecanoyllipoteichoic acid (n=24), linked, glucose substituted + 0.00180606 Stearoyllipoteichoic acid (n=24), linked, N-acetyl-D-glucosamine + 0.00180606 Isoheptadecanoyllipoteichoic acid (n=24), linked, N-acetyl-D-glucosamine + 0.00180606 Anteisoheptadecanoyllipoteichoic acid (n=24), linked, N-acetyl-D-glucosamine + 0.00180606 Stearoyllipoteichoic acid (n=24), linked, D-alanine substituted + 0.00180606 Isoheptadecanoyllipoteichoic acid (n=24), linked, D-alanine substituted + 0.00180606 Anteisoheptadecanoyllipoteichoic acid (n=24), linked, D-alanine substituted + 0.00858713 Stearoylcardiolipin (B. subtilis) + 0.00858713 Isoheptadecanoylcardiolipin (B. subtilis) + 0.00858713 Anteisoheptadecanoylcardiolipin (B. subtilis) + Protein biosynthesis + DNA replication + RNA transcription -> 45.354 H2O + 41.257 ADP + 41.2491 Phosphate + 0.184895 PPi + 0.00793966 Dimethylbenzimidazole + 0.00793966 Cobinamide + Biomass + 0.00793966 apo-ACP + 0.00722423 Peptidoglycan polymer (n-1 subunits) in the cytosol. GramPositiveBiomass auto biomass, no gene assigned.
- Undecaprenyl-diphospho-N-acetylmuramoyl--N-acetylglucosamine-L-ala-D-glu-meso-2-6-diaminopimeloyl-D-ala-D-ala + Peptidoglycan polymer (n-1 subunits) <-> Bactoprenyl diphosphate + Peptidoglycan polymer (n subunits) in the cytosol. Peptidoglycan subunit synthesis, encoded by 1051650_._8_._peg_._1032 or 1051650_._8_._peg_._2414 or 1051650_._8_._peg_._3276 or 1051650_._8_._peg_._399.
- Prenol-45n teichoic acid-alanine substituted + Peptidoglycan polymer (n-1 subunits) -> H+ + Undecaprenylphosphate + glycerol teichoic acid (n=45), linked, D-ala substituted in the cytosol. Teichoic acid (D-alanine substituted) export (EC 3.6.3.40), no gene assigned.
- Prenol-45n teichoic acid + Peptidoglycan polymer (n-1 subunits) -> H+ + Undecaprenylphosphate + glycerol teichoic acid (n=45), linked, unsubstituted in the cytosol. Teichoic acid (unsubstituted) export (EC 3.6.3.40), no gene assigned.
- Prenol-45n teichoic acid-glucose substituted + Peptidoglycan polymer (n-1 subunits) -> H+ + Undecaprenylphosphate + glycerol teichoic acid (n=45), linked, glucose substituted in the cytosol. Teichoic acid (glucose substituted) export (EC 3.6.3.40), no gene assigned.
- H2O + ala-L-Thr-L <-> L-Alanine + L-Threonine in the cytosol. methionyl aminopeptidase, encoded by 1051650_._8_._peg_._1776 or (1051650_._8_._peg_._1277 or 1051650_._8_._peg_._157 or 1051650_._8_._peg_._2673).
- H2O + Ala-Gln <-> L-Alanine + L-Glutamine in the cytosol. aminopeptidase (EC 3.4.13.18), encoded by 1051650_._8_._peg_._1776 or (1051650_._8_._peg_._1277 or 1051650_._8_._peg_._157 or 1051650_._8_._peg_._2673).
- H2O + ala-L-asp-L <-> L-Alanine + L-Aspartate in the cytosol. aminopeptidase (EC 3.4.13.18), encoded by 1051650_._8_._peg_._1776 or (1051650_._8_._peg_._1277 or 1051650_._8_._peg_._157 or 1051650_._8_._peg_._2673).
- H2O + Ala-His <-> L-Alanine + L-Histidine in the cytosol. aminopeptidase (EC 3.4.13.18), encoded by 1051650_._8_._peg_._1776 or (1051650_._8_._peg_._1277 or 1051650_._8_._peg_._157 or 1051650_._8_._peg_._2673).
- H2O + H+ + met-L-ala-L <-> L-Alanine + L-Methionine in the cytosol. methionyl aminopeptidase, encoded by 1051650_._8_._peg_._1776 or (1051650_._8_._peg_._1277 or 1051650_._8_._peg_._157 or 1051650_._8_._peg_._2673).
- H2O + Gly-Met <-> Glycine + L-Methionine in the cytosol. aminopeptidase (EC 3.4.13.18), encoded by 1051650_._8_._peg_._1776 or (1051650_._8_._peg_._1277 or 1051650_._8_._peg_._157 or 1051650_._8_._peg_._2673).
- H2O + Gly-Leu <-> Glycine + L-Leucine in the cytosol. Gly-Leu aminopeptidase (EC 3.4.11.2), encoded by 1051650_._8_._peg_._1776 or (1051650_._8_._peg_._1277 or 1051650_._8_._peg_._157 or 1051650_._8_._peg_._2673).
- H2O + Glycodeoxycholate <-> Glycine + Deoxycholate in the cytosol. Glycodeoxycholate amidohydrolase (EC 3.5.1.24), encoded by 1051650_._8_._peg_._2088.
- H2O + gly-asn-L <-> Glycine + L-Asparagine in the cytosol. methionyl aminopeptidase, encoded by 1051650_._8_._peg_._1776 or (1051650_._8_._peg_._1277 or 1051650_._8_._peg_._157 or 1051650_._8_._peg_._2673).
- H2O + Taurodeoxycholate <-> Taurine + Deoxycholate in the cytosol. Taurodeoxycholate amidohydrolase (EC 3.5.1.24), encoded by 1051650_._8_._peg_._2088.
- H2O + H+ + N(alpha)-Benzyloxycarbonyl-L-leucine <-> CO2 + L-Leucine + Phenylcarbinol in the cytosol. N(alpha)-Benzyloxycarbonyl-L-leucine urethanehydrolase (EC 3.5.1.64), encoded by 1051650_._8_._peg_._2521 or 1051650_._8_._peg_._2582.
- H2O + 2 NAD + L-Histidinol <-> 2 NADH + 3 H+ + L-Histidine in the cytosol. L-Histidinol:NAD+ oxidoreductase (EC 1.1.1.23), encoded by 1051650_._8_._peg_._2881.
- ATP + L-Tyrosine + L-Cysteine + 1-deoxy-D-xylulose5-phosphate -> H2O + CO2 + PPi + AMP + L-Alanine + 2 H+ + 4-Methyl-5--2-phosphoethyl-thiazole + 4-Hydroxy-benzylalcohol in the cytosol. thiazole phosphate synthesis, encoded by 1051650_._8_._peg_._1961.
- H2O + O-Acylcarnitine <-> Carboxylic acid + H+ + Carnitine in the cytosol. O-Acylcarnitine acylhydrolase (EC 3.1.1.28), encoded by 1051650_._8_._peg_._342.
- H2O + Acyl-CoA <-> CoA + Carboxylic acid + 2 H+ in the cytosol. Acyl-CoA hydrolase (EC 3.1.2.18, 3.1.2.19, 3.1.2.20), encoded by 1051650_._8_._peg_._594.
- 24 UDP-glucose + Palmitoyllipoteichoic acid (n=24), linked, unsubstituted <-> 24 UDP + Palmitoyllipoteichoic acid (n=24), linked, glucose substituted in the cytosol. palmitoyl-lipoteichoic acid synthesis (n=24), linked, glucose substituted (EC 2.4.1.52), encoded by 1051650_._8_._peg_._357 or 1051650_._8_._peg_._358.
- ATP + CoA + fa6 -> PPi + AMP + fa6coa in the cytosol. FACOAL160(ISO) (EC 6.2.1.3), encoded by 1051650_._8_._peg_._1549.
- CoA + 2 H+ + 14-methyl-pentadecanoyl-ACP <-> fa6coa + ACP in the cytosol. 14-methyl-pentadecanoyl-ACP:[acyl-carrier-protein] transferase (EC 2.3.1.0), encoded by 1051650_._8_._peg_._1333.
- CoA + Myristoyl-ACP <-> Myristoyl-CoA + ACP in the cytosol. [Acyl-carrier-protein] acetyltransferase, encoded by 1051650_._8_._peg_._1333.
- CoA + H+ + Octodecanoyl-ACP <-> strcoa + ACP in the cytosol. stearyl-ACP:[acyl-carrier-protein] transferase (EC 2.3.1.3), encoded by 1051650_._8_._peg_._1333.
- CoA + 2 H+ + 13-methyl-tetra-decanoyl-ACP <-> fa3coa + ACP in the cytosol. 13-methyl-tetra-decanoyl-ACP:[acyl-carrier-protein] transferase (EC 2.3.1.0), encoded by 1051650_._8_._peg_._1333.
- 2-Methylbutyryl-CoA + ACP <-> CoA + H+ + 2-methylbutyryl-ACP in the cytosol. 2-methylbutanoyl-CoA:[acyl-carrier-protein] transferase (EC 2.3.1.0), encoded by 1051650_._8_._peg_._1333.
- Malonyl-acyl-carrierprotein- + 2-methylbutyryl-ACP -> CO2 + ACP + 4-methyl-3-oxo-hexanoyl-ACP in the cytosol. 4-methyl-3-oxo-hexanoyl-ACP:malonyl-[acyl-carrier-protein] C-acyltransferase (decarboxylating) (EC 2.3.1.0), encoded by 1051650_._8_._peg_._1335 and 1051650_._8_._peg_._2734.
- Isobutyryl-CoA + ACP <-> CoA + H+ + isobutyryl-ACP in the cytosol. 2-methylpropionyl-CoA:[acyl-carrier-protein] transferase (EC 2.3.1.0), encoded by 1051650_._8_._peg_._1333.
- Malonyl-acyl-carrierprotein- + isobutyryl-ACP -> CO2 + ACP + 4-methyl-3-oxo-pentanoyl-ACP in the cytosol. 2-methylpropionyl-ACP:malonyl-[acyl-carrier-protein] C-acyltransferase (decarboxylating) (EC 2.3.1.0), encoded by 1051650_._8_._peg_._1335 and 1051650_._8_._peg_._2734.
- CoA + 2 H+ + 14-methyl-hexa-decanoyl-ACP <-> fa12coa + ACP in the cytosol. 14-methyl-hexa-decanoyl-ACP:[acyl-carrier-protein] transferase (EC 2.3.1.0), encoded by 1051650_._8_._peg_._1333.
- Glycerol-3-phosphate + fa12coa -> CoA + 1-anteisoheptadecanoyl-sn-glycerol 3-phosphate in the cytosol. anteisoheptadecanoyl-glycerol-3-phosphate O-acyltransferase (EC 2.3.1.15), no gene assigned.
- fa12coa + 1-anteisoheptadecanoyl-sn-glycerol 3-phosphate -> CoA + H+ + 1,2-dianteisoheptadecanoyl-sn-glycerol 3-phosphate in the cytosol. anteisoheptadecanoyl-1-acylglycerol-3-phosphate O-acyltransferase (EC 2.3.1.51), no gene assigned.
- ATP + 1,2-Dianteisoheptadecanoyl-sn-glycerol <-> ADP + 1,2-dianteisoheptadecanoyl-sn-glycerol 3-phosphate in the cytosol. anteisoheptadecanoyl-Diacylglycerol kinase (EC 2.7.1.107), encoded by 1051650_._8_._peg_._1245.
- CTP + 1,2-dianteisoheptadecanoyl-sn-glycerol 3-phosphate <-> PPi + H+ + CDP-1,2-dianteisoheptadecanoylglycerol in the cytosol. anteisoheptadecanoyl-phosphatidate cytidylyltransferase (EC 2.7.7.41), encoded by 1051650_._8_._peg_._1306.
- Glycerol-3-phosphate + CDP-1,2-dianteisoheptadecanoylglycerol <-> CMP + Dianteisoheptadecanoylphosphatidylglycerophosphate in the cytosol. anteisoheptadecanoyl-CDPdiacylglycerol:sn-glycerol-3-phosphate 3-phosphatidyltransferase (EC 2.7.8.5), encoded by 1051650_._8_._peg_._1922 or 1051650_._8_._peg_._2393.
- H2O + Dianteisoheptadecanoylphosphatidylglycerophosphate -> Phosphate + H+ + Dianteisoheptadecanoylphosphatidylglycerol in the cytosol. anteisoheptadecanoyl-Phosphatidylglycerophosphate phosphohydrolase (EC 3.1.3.27), no gene assigned.
- 2 Dianteisoheptadecanoylphosphatidylglycerol -> Glycerol + Anteisoheptadecanoylcardiolipin (B. subtilis) in the cytosol. anteisoheptadecanoyl-cardiolipin synthase, no gene assigned.
- H2O + Glycerophosphoglycerol <-> H+ + Glycerol-3-phosphate + Glycerol in the cytosol. Glycerophosphodiester phosphodiesterase (Glycerophosphoglycerol) (EC 3.1.4.46), encoded by 1051650_._8_._peg_._1028 or 1051650_._8_._peg_._2031 or 1051650_._8_._peg_._407 or 1051650_._8_._peg_._408.
- Glycerol-3-phosphate + CDP-1,2-diisopentadecanoylglycerol <-> CMP + Diisopentadecanoylphosphatidylglycerophosphate in the cytosol. isopentadecanoyl-CDPdiacylglycerol:sn-glycerol-3-phosphate 3-phosphatidyltransferase (EC 2.7.8.5), encoded by 1051650_._8_._peg_._1922 or 1051650_._8_._peg_._2393.
- Glycerol-3-phosphate + CDP-1,2-dianteisopentadecanoylglycerol <-> CMP + Dianteisopentadecanoylphosphatidylglycerophosphate in the cytosol. anteisopentadecanoyl-CDPdiacylglycerol:sn-glycerol-3-phosphate 3-phosphatidyltransferase (EC 2.7.8.5), encoded by 1051650_._8_._peg_._1922 or 1051650_._8_._peg_._2393.
- Glycerol-3-phosphate + CDP-1,2-dihexadecanoylglycerol <-> CMP + Phosphatidylglycerophosphate dihexadecanoyl in the cytosol. Phosphatidylglycerol synthase (n-C16:0) (EC 2.7.8.5), encoded by 1051650_._8_._peg_._1922 or 1051650_._8_._peg_._2393.
- Glycerol-3-phosphate + CDP-1,2-dioctadec-11-enoylglycerol <-> CMP + Phosphatidylglycerophosphate dioctadec-11-enoyl in the cytosol. Phosphatidylglycerol synthase (n-C18:1) (EC 2.7.8.5), encoded by 1051650_._8_._peg_._1922 or 1051650_._8_._peg_._2393.
- Glycerol-3-phosphate + CDP-1,2-diisohexadecanoylglycerol <-> CMP + Diisohexadecanoylphosphatidylglycerophosphate in the cytosol. isohexadecanoyl-CDPdiacylglycerol:sn-glycerol-3-phosphate 3-phosphatidyltransferase (EC 2.7.8.5), encoded by 1051650_._8_._peg_._1922 or 1051650_._8_._peg_._2393.
- Glycerol-3-phosphate + Menaquinone 8 -> Glycerone-phosphate + Menaquinol 8 in the cytosol. glycerol-3-phosphate dehydrogenase (menaquinone-8) (EC 1.1.99.5), encoded by 1051650_._8_._peg_._1632.
- Glycerol-3-phosphate + CDP-1,2-dioctadecanoylglycerol <-> CMP + Phosphatidylglycerophosphate dioctadecanoyl in the cytosol. Phosphatidylglycerol synthase (n-C18:0) (EC 2.7.8.5), encoded by 1051650_._8_._peg_._1922 or 1051650_._8_._peg_._2393.
- Glycerol-3-phosphate + CDP-1,2-ditetradec-7-enoylglycerol <-> CMP + Phosphatidylglycerophosphate ditetradec-7-enoyl in the cytosol. Phosphatidylglycerol synthase (n-C14:1) (EC 2.7.8.5), encoded by 1051650_._8_._peg_._1922 or 1051650_._8_._peg_._2393.
- Glycerol-3-phosphate + CDP-1,2-ditetradecanoylglycerol <-> CMP + Phosphatidylglycerophosphate ditetradecanoyl in the cytosol. Phosphatidylglycerol synthase (n-C14:0) (EC 2.7.8.5), encoded by 1051650_._8_._peg_._1922 or 1051650_._8_._peg_._2393.
- Glycerol-3-phosphate + CDP-1,2-diisoheptadecanoylglycerol <-> CMP + Diisoheptadecanoylphosphatidylglycerophosphate in the cytosol. isoheptadecanoyl-CDPdiacylglycerol:sn-glycerol-3-phosphate 3-phosphatidyltransferase (EC 2.7.8.5), encoded by 1051650_._8_._peg_._1922 or 1051650_._8_._peg_._2393.
- H2O + Diisoheptadecanoylphosphatidylglycerophosphate -> Phosphate + H+ + Diisoheptadecanoylphosphatidylglycerol in the cytosol. isoheptadecanoyl-Phosphatidylglycerophosphate phosphohydrolase (EC 3.1.3.27), no gene assigned.
- 2 Diisoheptadecanoylphosphatidylglycerol -> Glycerol + Isoheptadecanoylcardiolipin (B. subtilis) in the cytosol. isoheptadecanoyl-cardiolipin synthase, no gene assigned.
- Glycerol-3-phosphate + CDP-1,2-diisotetradecanoylglycerol <-> CMP + Diisotetradecanoylphosphatidylglycerophosphate in the cytosol. isotetradecanoyl-CDPdiacylglycerol:sn-glycerol-3-phosphate 3-phosphatidyltransferase (EC 2.7.8.5), encoded by 1051650_._8_._peg_._1922 or 1051650_._8_._peg_._2393.
- Glycerol-3-phosphate + CDP-1,2-didodecanoylglycerol <-> CMP + Phosphatidylglycerophosphate didodecanoyl in the cytosol. Phosphatidylglycerol synthase (n-C12:0) (EC 2.7.8.5), encoded by 1051650_._8_._peg_._1922 or 1051650_._8_._peg_._2393.
- Glycerol-3-phosphate + CDP-1,2-dihexadec-9-enoylglycerol <-> CMP + Phosphatidylglycerophosphate dihexadec-9-enoyl in the cytosol. Phosphatidylglycerol synthase (n-C16:1) (EC 2.7.8.5), encoded by 1051650_._8_._peg_._1922 or 1051650_._8_._peg_._2393.
- Glycerol-3-phosphate + fa11coa -> CoA + 1-isoheptadecanoyl-sn-glycerol 3-phosphate in the cytosol. isoheptadecanoyl-glycerol-3-phosphate O-acyltransferase (EC 2.3.1.15), no gene assigned.
- fa11coa + 1-isoheptadecanoyl-sn-glycerol 3-phosphate -> CoA + H+ + 1,2-diisoheptadecanoyl-sn-glycerol 3-phosphate in the cytosol. isoheptadecanoyl-1-acylglycerol-3-phosphate O-acyltransferase (EC 2.3.1.51), no gene assigned.
- ATP + 1,2-Diisoheptadecanoyl-sn-glycerol <-> ADP + 1,2-diisoheptadecanoyl-sn-glycerol 3-phosphate in the cytosol. isoheptadecanoyl-Diacylglycerol kinase (EC 2.7.1.107), encoded by 1051650_._8_._peg_._1245.
- CTP + 1,2-diisoheptadecanoyl-sn-glycerol 3-phosphate <-> PPi + H+ + CDP-1,2-diisoheptadecanoylglycerol in the cytosol. isoheptadecanoyl-phosphatidate cytidylyltransferase (EC 2.7.7.41), encoded by 1051650_._8_._peg_._1306.
- L-Serine + CDP-1,2-diisoheptadecanoylglycerol -> CMP + 2 H+ + Diisoheptadecanoylphosphatidylserine in the cytosol. isoheptadecanoyl-CDPdiacylglycerol-serine O-phosphatidyltransferase (EC 2.7.8.8), no gene assigned.
- 2 H+ + Diisoheptadecanoylphosphatidylserine -> CO2 + Diisoheptadecanoylphosphatidylethanolamine in the cytosol. isoheptadecanoyl-phosphatidylserine decarboxylase (EC 4.1.1.65), no gene assigned.
- 2 H+ + Glycerol-3-phosphate + ocdca -> H2O + 2-octadecanoyl-sn-glycerol 3-phosphate in the cytosol. Lysophospholipase L2 (2-acylglycerophosphotidate, n-C18:0) (EC 3.1.1.5), no gene assigned.
- H+ + ocdca + 2-octadecanoyl-sn-glycerol 3-phosphate -> H2O + 1,2-dioctadecanoyl-sn-glycerol 3-phosphate in the cytosol. Phospholipase A1 (phosphatidate, n-C18:0) (periplasm) (EC 3.1.1.32), no gene assigned.
- CTP + 1,2-dioctadecanoyl-sn-glycerol 3-phosphate <-> PPi + H+ + CDP-1,2-dioctadecanoylglycerol in the cytosol. CDP-diacylglycerol synthetase (n-C18:0) (EC 2.7.7.41), encoded by 1051650_._8_._peg_._1306.
- L-Serine + CDP-1,2-dioctadecanoylglycerol -> CMP + 2 H+ + phosphatidylserine dioctadecanoyl in the cytosol. Phosphatidylserine syntase (n-C18:0) (EC 2.7.8.8), no gene assigned.
- 2 H+ + phosphatidylserine dioctadecanoyl -> CO2 + phosphatidylethanolamine dioctadecanoyl in the cytosol. Phosphatidylserine decarboxylase (n-C18:0) (EC 4.1.1.65), no gene assigned.
- ATP + 1,2-Diacyl-sn-glycerol dioctadecanoyl <-> ADP + 1,2-dioctadecanoyl-sn-glycerol 3-phosphate in the cytosol. diacylglycerol kinase (n-C18:0) (EC 2.7.1.107), encoded by 1051650_._8_._peg_._1245.
- L-Serine + CDP-1,2-dianteisoheptadecanoylglycerol -> CMP + 2 H+ + Dianteisoheptadecanoylphosphatidylserine in the cytosol. anteisoheptadecanoyl-CDPdiacylglycerol-serine O-phosphatidyltransferase (EC 2.7.8.8), no gene assigned.
- 2 H+ + Dianteisoheptadecanoylphosphatidylserine -> CO2 + Dianteisoheptadecanoylphosphatidylethanolamine in the cytosol. anteisoheptadecanoyl-phosphatidylserine decarboxylase (EC 4.1.1.65), no gene assigned.
- CoA + 2 H+ + 12-methyl-tetra-decanoyl-ACP <-> fa4coa + ACP in the cytosol. 12-methyl-tetra-decanoyl-ACP:[acyl-carrier-protein] transferase (EC 2.3.1.0), encoded by 1051650_._8_._peg_._1333.
- CoA + 2 H+ + 12-methyl-tridecanoyl-ACP <-> fa1coa + ACP in the cytosol. 12-methyl-tridecanoyl-ACP:[acyl-carrier-protein] transferase (EC 2.3.1.0), encoded by 1051650_._8_._peg_._1333.
- CoA + 2 H+ + 15-methyl-hexa-decanoyl-ACP <-> fa11coa + ACP in the cytosol. 15-methyl-hexa-decanoyl-ACP:[acyl-carrier-protein] transferase (EC 2.3.1.0), encoded by 1051650_._8_._peg_._1333.
- Isovaleryl-CoA + ACP <-> CoA + H+ + isovaleryl-ACP in the cytosol. 3-methylbutanoyl-CoA:[acyl-carrier-protein] transferase (EC 2.3.1.0), encoded by 1051650_._8_._peg_._1333.
- Malonyl-acyl-carrierprotein- + isovaleryl-ACP -> CO2 + ACP + 5-methyl-3-oxo-hexanoyl-ACP in the cytosol. 3-methylbutanoyl-ACP:malonyl-[acyl-carrier-protein] C-acyltransferase (decarboxylating) (EC 2.3.1.0), encoded by 1051650_._8_._peg_._1335 and 1051650_._8_._peg_._2734.
- NADPH + H+ + 5-methyl-3-oxo-hexanoyl-ACP -> NADP + 5-methyl-3-hydroxy-hexanoyl-ACP in the cytosol. 5-methyl-3-oxo-hexanoyl-ACP:NADP+ oxidoreductase (EC 1.1.1.0), no gene assigned.
- 5-methyl-3-hydroxy-hexanoyl-ACP -> H2O + 5-methyl-trans-hex-2-enoyl-ACP in the cytosol. 5-methyl-3-hydroxy-hexanoyl-ACP hydro-lyase (EC 4.2.1.0), no gene assigned.
- NADH + H+ + 5-methyl-trans-hex-2-enoyl-ACP -> NAD + 5-methyl-hexanoyl-ACP in the cytosol. 5-methyl-trans-hex-2-enoyl-ACP:NAD+ oxidoreductase (A-specific) (EC 1.3.1.0), no gene assigned.
- Malonyl-acyl-carrierprotein- + 5-methyl-hexanoyl-ACP -> CO2 + ACP + 7-methyl-3-oxo-octanoyl-ACP in the cytosol. 5-methyl-hexanoyl-ACP:malonyl-[acyl-carrier-protein] C-acyltransferase (decarboxylating) (EC 2.3.1.0), encoded by 1051650_._8_._peg_._1335 and 1051650_._8_._peg_._2734.
- NADPH + H+ + 7-methyl-3-oxo-octanoyl-ACP -> NADP + 7-methyl-3-hydroxy-octanoyl-ACP in the cytosol. 7-methyl-3-oxo-octanoyl-ACP:NADP+ oxidoreductase (EC 1.1.1.0), no gene assigned.
- 7-methyl-3-hydroxy-octanoyl-ACP -> H2O + 7-methyl-trans-oct-2-enoyl-ACP in the cytosol. 7-methyl-3-hydroxy-octanoyl-ACP hydro-lyase (EC 4.2.1.0), no gene assigned.
- NADPH + H+ + 7-methyl-trans-oct-2-enoyl-ACP -> NADP + 7-methyl-octanoyl-ACP in the cytosol. 7-methyl-trans-oct-2-enoyl-ACP:NADP+ oxidoreductase (A-specific) (EC 1.3.1.0), no gene assigned.
- Malonyl-acyl-carrierprotein- + 7-methyl-octanoyl-ACP -> CO2 + ACP + 9-methyl-3-oxo-decanoyl-ACP in the cytosol. 7-methyl-octanoyl-ACP:malonyl-[acyl-carrier-protein] C-acyltransferase (decarboxylating) (EC 2.3.1.0), encoded by 1051650_._8_._peg_._1335 and 1051650_._8_._peg_._2734.
- NADPH + H+ + 9-methyl-3-oxo-decanoyl-ACP -> NADP + 9-methyl-3-hydroxy-decanoyl-ACP in the cytosol. 9-methyl-3-oxo-decanoyl-ACP:NADP+ oxidoreductase (EC 1.1.1.0), no gene assigned.
- 9-methyl-3-hydroxy-decanoyl-ACP -> H2O + 9-methyl-trans-dec-2-enoyl-ACP in the cytosol. 9-methyl-3-hydroxy-decanoyl-ACP hydro-lyase (EC 4.2.1.0), no gene assigned.
- NADH + H+ + 9-methyl-trans-dec-2-enoyl-ACP -> NAD + 9-methyl-decanoyl-ACP in the cytosol. 9-methyl-trans-dec-2-enoyl-ACP:NAD+ oxidoreductase (A-specific) (EC 1.3.1.0), no gene assigned.
- Malonyl-acyl-carrierprotein- + 9-methyl-decanoyl-ACP -> CO2 + ACP + 11-methyl-3-oxo-dodecanoyl-ACP in the cytosol. 9-methyl-decanoyl-ACP:malonyl-[acyl-carrier-protein] C-acyltransferase (decarboxylating) (EC 2.3.1.0), encoded by 1051650_._8_._peg_._1335 and 1051650_._8_._peg_._2734.
- NADPH + H+ + 11-methyl-3-oxo-dodecanoyl-ACP -> NADP + 11-methyl-3-hydroxy-dodecanoyl-ACP in the cytosol. 11-methyl-3-oxo-dodecanoyl-ACP:NADP+ oxidoreductase (EC 1.1.1.0), no gene assigned.
- 11-methyl-3-hydroxy-dodecanoyl-ACP -> H2O + 11-methyl-trans-dodec-2-enoyl-ACP in the cytosol. 11-methyl-3-hydroxy-dodecanoyl-ACP hydro-lyase (EC 4.2.1.0), no gene assigned.
- NADH + H+ + 11-methyl-trans-dodec-2-enoyl-ACP -> NAD + 11-methyl-dodecanoyl-ACP in the cytosol. 11-methyl-trans-dodec-2-enoyl-ACP:NAD+ oxidoreductase (A-specific) (EC 1.3.1.0), no gene assigned.
- Malonyl-acyl-carrierprotein- + 11-methyl-dodecanoyl-ACP -> CO2 + ACP + 13-methyl-3-oxo-tetra-decanoyl-ACP in the cytosol. 11-methyl-dodecanoyl-ACP:malonyl-[acyl-carrier-protein] C-acyltransferase (decarboxylating) (EC 2.3.1.0), encoded by 1051650_._8_._peg_._1335 and 1051650_._8_._peg_._2734.
- NADPH + H+ + 13-methyl-3-oxo-tetra-decanoyl-ACP -> NADP + 13-methyl-3-hydroxy-tetra-decanoyl-ACP in the cytosol. 13-methyl-3-oxo-tetra-decanoyl-ACP:NADP+ oxidoreductase (EC 1.1.1.0), no gene assigned.
- 13-methyl-3-hydroxy-tetra-decanoyl-ACP -> H2O + 13-methyl-trans-tetra-dec-2-enoyl-ACP in the cytosol. 13-methyl-3-hydroxy-tetra-decanoyl-ACP hydro-lyase (EC 4.2.1.0), no gene assigned.
- NADH + H+ + 13-methyl-trans-tetra-dec-2-enoyl-ACP -> NAD + 13-methyl-tetra-decanoyl-ACP in the cytosol. 13-methyl-trans-tetra-dec-2-enoyl-ACP:NAD+ oxidoreductase (A-specific) (EC 1.3.1.0), no gene assigned.
- Malonyl-acyl-carrierprotein- + 13-methyl-tetra-decanoyl-ACP -> CO2 + ACP + 15-methyl-3-oxo-hexa-decanoyl-ACP in the cytosol. 13-methyl-tetra-decanoyl-ACP:malonyl-[acyl-carrier-protein] C-acyltransferase (decarboxylating) (EC 2.3.1.0), encoded by 1051650_._8_._peg_._1335 and 1051650_._8_._peg_._2734.
- NADPH + H+ + 15-methyl-3-oxo-hexa-decanoyl-ACP -> NADP + 15-methyl-3-hydroxy-hexa-decanoyl-ACP in the cytosol. 15-methyl-3-oxo-hexa-decanoyl-ACP:NADP+ oxidoreductase (EC 1.1.1.0), no gene assigned.
- 15-methyl-3-hydroxy-hexa-decanoyl-ACP -> H2O + 15-methyl-trans-hexa-dec-2-enoyl-ACP in the cytosol. 15-methyl-3-hydroxy-hexa-decanoyl-ACP hydro-lyase (EC 4.2.1.0), no gene assigned.
- NADPH + H+ + 15-methyl-trans-hexa-dec-2-enoyl-ACP -> NADP + 15-methyl-hexa-decanoyl-ACP in the cytosol. 15-methyl-trans-hexa-dec-2-enoyl-ACP:NADP+ oxidoreductase (A-specific) (EC 1.3.1.0), no gene assigned.
- NADPH + H+ + 4-methyl-3-oxo-hexanoyl-ACP -> NADP + 4-methyl-3-hydroxy-hexanoyl-ACP in the cytosol. 4-methyl-3-oxo-hexanoyl-ACP:NADP+ oxidoreductase (EC 1.1.1.0), no gene assigned.
- 4-methyl-3-hydroxy-hexanoyl-ACP -> H2O + 4-methyl-trans-hex-2-enoyl-ACP in the cytosol. 4-methyl-3-hydroxy-hexanoyl-ACP hydro-lyase (EC 4.2.1.0), no gene assigned.
- NADH + H+ + 4-methyl-trans-hex-2-enoyl-ACP -> NAD + 4-methyl-hexanoyl-ACP in the cytosol. 4-methyl-trans-hex-2-enoyl-ACP:NAD+ oxidoreductase (A-specific) (EC 1.3.1.0), no gene assigned.
- Malonyl-acyl-carrierprotein- + 4-methyl-hexanoyl-ACP -> CO2 + ACP + 6-methyl-3-oxo-octanoyl-ACP in the cytosol. 4-methyl-hexanoyl-ACP:malonyl-[acyl-carrier-protein] C-acyltransferase (decarboxylating) (EC 2.3.1.0), encoded by 1051650_._8_._peg_._1335 and 1051650_._8_._peg_._2734.
- NADPH + H+ + 6-methyl-3-oxo-octanoyl-ACP -> NADP + 6-methyl-3-hydroxy-octanoyl-ACP in the cytosol. 6-methyl-3-oxo-octanoyl-ACP:NADP+ oxidoreductase (EC 1.1.1.0), no gene assigned.
- 6-methyl-3-hydroxy-octanoyl-ACP -> H2O + 6-methyl-trans-oct-2-enoyl-ACP in the cytosol. 6-methyl-3-hydroxy-octanoyl-ACP hydro-lyase (EC 4.2.1.0), no gene assigned.
- NADH + H+ + 6-methyl-trans-oct-2-enoyl-ACP -> NAD + 6-methyl-octanoyl-ACP in the cytosol. 6-methyl-trans-oct-2-enoyl-ACP:NAD+ oxidoreductase (A-specific) (EC 1.3.1.0), no gene assigned.
- Malonyl-acyl-carrierprotein- + 6-methyl-octanoyl-ACP -> CO2 + ACP + 8-methyl-3-oxo-decanoyl-ACP in the cytosol. 6-methyl-octanoyl-ACP:malonyl-[acyl-carrier-protein] C-acyltransferase (decarboxylating) (EC 2.3.1.0), encoded by 1051650_._8_._peg_._1335 and 1051650_._8_._peg_._2734.
- NADPH + H+ + 8-methyl-3-oxo-decanoyl-ACP -> NADP + 8-methyl-3-hydroxy-decanoyl-ACP in the cytosol. 8-methyl-3-oxo-decanoyl-ACP:NADP+ oxidoreductase (EC 1.1.1.0), no gene assigned.
- 8-methyl-3-hydroxy-decanoyl-ACP -> H2O + 8-methyl-trans-dec-2-enoyl-ACP in the cytosol. 8-methyl-3-hydroxy-decanoyl-ACP hydro-lyase (EC 4.2.1.0), no gene assigned.
- NADPH + H+ + 8-methyl-trans-dec-2-enoyl-ACP -> NADP + 8-methyl-decanoyl-ACP in the cytosol. 8-methyl-trans-dec-2-enoyl-ACP:NADP+ oxidoreductase (A-specific) (EC 1.3.1.0), no gene assigned.
- Malonyl-acyl-carrierprotein- + 8-methyl-decanoyl-ACP -> CO2 + ACP + 10-methyl-3-oxo-dodecanoyl-ACP in the cytosol. 8-methyl-decanoyl-ACP:malonyl-[acyl-carrier-protein] C-acyltransferase (decarboxylating) (EC 2.3.1.0), encoded by 1051650_._8_._peg_._1335 and 1051650_._8_._peg_._2734.
- NADPH + H+ + 10-methyl-3-oxo-dodecanoyl-ACP -> NADP + 10-methyl-3-hydroxy-dodecanoyl-ACP in the cytosol. 10-methyl-3-oxo-dodecanoyl-ACP:NADP+ oxidoreductase (EC 1.1.1.0), no gene assigned.
- 10-methyl-3-hydroxy-dodecanoyl-ACP -> H2O + 10-methyl-trans-dodec-2-enoyl-ACP in the cytosol. 10-methyl-3-hydroxy-dodecanoyl-ACP hydro-lyase (EC 4.2.1.0), no gene assigned.
- NADPH + H+ + 10-methyl-trans-dodec-2-enoyl-ACP -> NADP + 10-methyl-dodecanoyl-ACP in the cytosol. 10-methyl-trans-dodec-2-enoyl-ACP:NADP+ oxidoreductase (A-specific) (EC 1.3.1.0), no gene assigned.
- Malonyl-acyl-carrierprotein- + 10-methyl-dodecanoyl-ACP -> CO2 + ACP + 12-methyl-3-oxo-tetra-decanoyl-ACP in the cytosol. 10-methyl-dodecanoyl-ACP:malonyl-[acyl-carrier-protein] C-acyltransferase (decarboxylating) (EC 2.3.1.0), encoded by 1051650_._8_._peg_._1335 and 1051650_._8_._peg_._2734.
- NADPH + H+ + 12-methyl-3-oxo-tetra-decanoyl-ACP -> NADP + 12-methyl-3-hydroxy-tetra-decanoyl-ACP in the cytosol. 12-methyl-3-oxo-tetra-decanoyl-ACP:NADP+ oxidoreductase (EC 1.1.1.0), no gene assigned.
- 12-methyl-3-hydroxy-tetra-decanoyl-ACP -> H2O + 12-methyl-trans-tetra-dec-2-enoyl-ACP in the cytosol. 12-methyl-3-hydroxy-tetra-decanoyl-ACP hydro-lyase (EC 4.2.1.0), no gene assigned.
- NADPH + H+ + 12-methyl-trans-tetra-dec-2-enoyl-ACP -> NADP + 12-methyl-tetra-decanoyl-ACP in the cytosol. 12-methyl-trans-tetra-dec-2-enoyl-ACP:NADP+ oxidoreductase (A-specific) (EC 1.3.1.0), no gene assigned.
- Malonyl-acyl-carrierprotein- + 12-methyl-tetra-decanoyl-ACP -> CO2 + ACP + 14-methyl-3-oxo-hexa-decanoyl-ACP in the cytosol. 12-methyl-tetra-decanoyl-ACP:malonyl-[acyl-carrier-protein] C-acyltransferase (decarboxylating) (EC 2.3.1.0), encoded by 1051650_._8_._peg_._1335 and 1051650_._8_._peg_._2734.
- NADPH + H+ + 14-methyl-3-oxo-hexa-decanoyl-ACP -> NADP + 14-methyl-3-hydroxy-hexa-decanoyl-ACP in the cytosol. 14-methyl-3-oxo-hexa-decanoyl-ACP:NADP+ oxidoreductase (EC 1.1.1.0), no gene assigned.
- 14-methyl-3-hydroxy-hexa-decanoyl-ACP -> H2O + 14-methyl-trans-hexa-dec-2-enoyl-ACP in the cytosol. 14-methyl-3-hydroxy-hexa-decanoyl-ACP hydro-lyase (EC 4.2.1.0), no gene assigned.
- NADPH + H+ + 14-methyl-trans-hexa-dec-2-enoyl-ACP -> NADP + 14-methyl-hexa-decanoyl-ACP in the cytosol. 14-methyl-trans-hexa-dec-2-enoyl-ACP:NADP+ oxidoreductase (A-specific) (EC 1.3.1.0), no gene assigned.
- -> DNA replication in the cytosol. DNA replication, encoded by (1051650_._8_._peg_._1204 or 1051650_._8_._peg_._2912) and (1051650_._8_._peg_._2050 or 1051650_._8_._peg_._2748) and (1051650_._8_._peg_._2288 or 1051650_._8_._peg_._2290 or 1051650_._8_._peg_._32) and (1051650_._8_._peg_._2294 or 1051650_._8_._peg_._2566) and (1051650_._8_._peg_._2803 or 1051650_._8_._peg_._997) and (1051650_._8_._peg_._377 or 1051650_._8_._peg_._452) and 1051650_._8_._peg_._1197 and 1051650_._8_._peg_._1616 and 1051650_._8_._peg_._174 and 1051650_._8_._peg_._175 and 1051650_._8_._peg_._1814 and 1051650_._8_._peg_._185 and 1051650_._8_._peg_._1892 and 1051650_._8_._peg_._1893 and 1051650_._8_._peg_._212 and 1051650_._8_._peg_._2293 and 1051650_._8_._peg_._2560 and 1051650_._8_._peg_._2561 and 1051650_._8_._peg_._286.
- ATP + Guanidinoethyl methyl phosphate <-> ADP + H+ + N'-Phosphoguanidinoethyl methyl phosphate in the cytosol. ATP:guanidinoethyyl-methyl-phosphate phosphotransferase (EC 2.7.3.7), encoded by 1051650_._8_._peg_._2104.
- ATP + H+ + ribose-5-phosphate <-> ADP + Ribose 1,5-bisphosphate in the cytosol. ATP:D-ribose-5-phosphate 1-phosphotransferase (EC 2.7.1.18), encoded by 1051650_._8_._peg_._975.
- 24 UDP-glucose + Isopentadecanoyllipoteichoic acid (n=24), linked, unsubstituted <-> 24 UDP + Isopentadecanoyllipoteichoic acid (n=24), linked, glucose substituted in the cytosol. isopentadecanoyl-lipoteichoic acid synthesis (n=24), linked, glucose substituted (EC 2.4.1.52), encoded by 1051650_._8_._peg_._357 or 1051650_._8_._peg_._358.
- CMP-N-acetylneuraminate + GT1a <-> CMP + H+ + GQ1 in the cytosol. rxn03463 (EC 2.4.99.8), encoded by 1051650_._8_._peg_._165.
- Neu5Ac + GT1b <-> H2O + GQ1 in the cytosol. Acylneuraminyl hydrolase (EC 3.2.1.18), encoded by 1051650_._8_._peg_._1092 or 1051650_._8_._peg_._1786 or 1051650_._8_._peg_._2219 or 1051650_._8_._peg_._2767.
- H2O + LACT <-> D-Glucose + Galactose in the cytosol. Lactose galactohydrolase (EC 3.2.1.108, 3.2.1.23), encoded by 1051650_._8_._peg_._1291 or 1051650_._8_._peg_._1291.
- H2O + Maltopentaose <-> D-Glucose + Maltotetraose in the cytosol. Maltodextrin glucosidase (maltopentaose), encoded by 1051650_._8_._peg_._2683 or 1051650_._8_._peg_._3173.
- 2 H+ + 2 Glucose-1-phosphate <-> D-Glucose + D-glucose-1,6-biphosphate in the cytosol. D-Glucose-1-phosphate:D-glucose-1-phosphate 6-phosphotransferase (EC 2.7.1.41), encoded by 1051650_._8_._peg_._791 or 1051650_._8_._peg_._792.
- H2O + Maltohexaose <-> D-Glucose + Maltopentaose in the cytosol. Maltodextrin glucosidase (maltohexaose), encoded by 1051650_._8_._peg_._2683 or 1051650_._8_._peg_._3173.
- H2O + Maltotetraose <-> D-Glucose + Amylotriose in the cytosol. Maltodextrin glucosidase (maltotetraose), encoded by 1051650_._8_._peg_._2683 or 1051650_._8_._peg_._3173.
- D-Glucose <-> D-Fructose in the cytosol. D-glucose aldose-ketose-isomerase (EC 5.3.1.5), encoded by 1051650_._8_._peg_._9.
- H2O + Maltoheptaose <-> D-Glucose + Maltohexaose in the cytosol. Maltodextrin glucosidase (maltoheptaose), encoded by 1051650_._8_._peg_._2683 or 1051650_._8_._peg_._3173.
- H2O + alpha-Methyl-D-glucoside <-> D-Glucose + Methanol in the cytosol. beta-glucosidase (methyl-alpha-D-glucoside) (EC 3.2.1.21), encoded by 1051650_._8_._peg_._1092 or 1051650_._8_._peg_._1786 or 1051650_._8_._peg_._2219 or 1051650_._8_._peg_._2767.